A KEGG organism pathway
Organism: Chlamydia trachomatis L1/440/LN (Prokaryotes > Bacteria > Chlamydiota > Chlamydia)
Projected from a reference pathway through KEGG orthologs, so not all of it need apply to this organism.

Reaction sequence 1:
Step 1: ADP => dADP. dADP + Thioredoxin disulfide + H2O <=> Thioredoxin + ADP (R02017, EC 1.17.4.1). Catalysed by ribonucleoside-diphosphate reductase alpha chain: L1440_00883; ribonucleoside-diphosphate reductase beta chain: L1440_00884.
Step 2: dADP <=> dATP. ATP + dADP <=> ADP + dATP (R01137, EC 2.7.4.6). Catalysed by nucleoside-diphosphate kinase: L1440_00529.
Step 3: New starting compound: GDP => dGDP. dGDP + Thioredoxin disulfide + H2O <=> GDP + Thioredoxin (R02019, EC 1.17.4.1). Catalysed by ribonucleoside-diphosphate reductase alpha chain: L1440_00883; ribonucleoside-diphosphate reductase beta chain: L1440_00884.
Step 4: dGDP <=> dGTP. ATP + dGDP <=> ADP + dGTP (R01857, EC 2.7.4.6). Catalysed by nucleoside-diphosphate kinase: L1440_00529.
Step 5: New starting compound: CDP => dCDP. dCDP + Thioredoxin disulfide + H2O <=> Thioredoxin + CDP (R02024, EC 1.17.4.1). Catalysed by ribonucleoside-diphosphate reductase alpha chain: L1440_00883; ribonucleoside-diphosphate reductase beta chain: L1440_00884.
Step 6: dCDP => dCTP. ATP + dCDP <=> ADP + dCTP (R02326, EC 2.7.4.6). Catalysed by nucleoside-diphosphate kinase: L1440_00529.
Step 7: New starting compound: UDP => dUDP. dUDP + Thioredoxin disulfide + H2O <=> Thioredoxin + UDP (R02018, EC 1.17.4.1). Catalysed by ribonucleoside-diphosphate reductase alpha chain: L1440_00883; ribonucleoside-diphosphate reductase beta chain: L1440_00884.
Step 8: dUDP => dUTP. ATP + dUDP <=> ADP + dUTP (R02331, EC 2.7.4.6). Catalysed by nucleoside-diphosphate kinase: L1440_00529.

Reaction sequence 2 (genes listed for only part of it):
Step 1: AMP => IMP. Reaction R00181. No gene is listed for this step.
Step 2: IMP => Inosine. IMP + H2O <=> Inosine + Orthophosphate (R01126, EC 3.1.3.5). Catalysed by 5'/3'-nucleotidase: L1440_00223.
Step 3: From the substrate of step 1: AMP => Adenosine. AMP + H2O <=> Adenosine + Orthophosphate (R00183, EC 3.1.3.5). Catalysed by 5'/3'-nucleotidase: L1440_00223.
Step 4: Adenosine => Inosine. Adenosine + H2O <=> Inosine + Ammonia (R01560, EC 3.5.4.4). Catalysed by purine-nucleoside/S-methyl-5'-thioadenosine phosphorylase / adenosine deaminase: L1440_00058.
Step 5: Inosine <=> Hypoxanthine. Inosine + Orthophosphate <=> Hypoxanthine + alpha-D-Ribose 1-phosphate (R01863, EC 2.4.2.1). Catalysed by purine-nucleoside/S-methyl-5'-thioadenosine phosphorylase / adenosine deaminase: L1440_00058.
Step 6: Hypoxanthine => Xanthine. Reaction R01768 or R01769. No gene is listed for this step.
Step 7: Xanthine => Urate. Reaction R02103 or R02107. No gene is listed for this step.

Reaction sequence 3 (genes listed for only part of it):
Step 1: IMP => N6-(1,2-Dicarboxyethyl)-AMP. Reaction R01135. No gene is listed for this step.
Step 2: N6-(1,2-Dicarboxyethyl)-AMP => AMP. Reaction R01083. No gene is listed for this step.
Step 3: AMP <=> ADP. ATP + AMP <=> 2 ADP (R00127, EC 2.7.4.3). Catalysed by adenylate kinase: L1440_00130.
Step 4: ADP <=> ATP. ATP + NDP <=> ADP + Nucleoside triphosphate (R00331, EC 2.7.4.6). Catalysed by nucleoside-diphosphate kinase: L1440_00529.

Reaction sequence 4 (genes listed for only part of it):
Step 1: IMP => Xanthosine 5'-phosphate. Reaction R01130. No gene is listed for this step.
Step 2: Xanthosine 5'-phosphate => GMP. Reaction R01230 or R01231. No gene is listed for this step.
Step 3: GMP <=> GDP. ATP + GMP <=> ADP + GDP (R00332, EC 2.7.4.8). Catalysed by guanylate kinase: L1440_00032.
Step 4: GDP <=> GTP. ATP + GDP <=> ADP + GTP (R00330, EC 2.7.4.6). Catalysed by nucleoside-diphosphate kinase: L1440_00529.

Reaction sequence 5 (genes listed for only part of it):
Step 1: GMP => Guanosine. GMP + H2O <=> Guanosine + Orthophosphate (R01227, EC 3.1.3.5). Catalysed by 5'/3'-nucleotidase: L1440_00223.
Step 2: Guanosine <=> Guanine. Guanosine + Orthophosphate <=> Guanine + alpha-D-Ribose 1-phosphate (R02147, EC 2.4.2.1). Catalysed by purine-nucleoside/S-methyl-5'-thioadenosine phosphorylase / adenosine deaminase: L1440_00058.
Step 3: Guanine => Xanthine. Reaction R01676. No gene is listed for this step.
Step 4: Xanthine => Urate. Reaction R02103 or R02107. No gene is listed for this step.

Further reactions:
* AMP => Adenine. AMP + H2O <=> Adenine + D-Ribose 5-phosphate (R00182, EC 3.2.2.4). Catalysed by AMP nucleosidase: L1440_00802.
* dAMP <=> dADP. ATP + dAMP <=> ADP + dADP (R01547, EC 2.7.4.3). Catalysed by adenylate kinase: L1440_00130.
* dAMP <=> Deoxyadenosine. dAMP + H2O <=> Deoxyadenosine + Orthophosphate (R02088, EC 3.1.3.5). Catalysed by 5'/3'-nucleotidase: L1440_00223.
* Adenosine <=> Adenine. Adenosine + Orthophosphate <=> Adenine + alpha-D-Ribose 1-phosphate (R01561, EC 2.4.2.1). Catalysed by purine-nucleoside/S-methyl-5'-thioadenosine phosphorylase / adenosine deaminase: L1440_00058.
* Xanthosine 5'-phosphate => Xanthosine. Xanthosine 5'-phosphate + H2O <=> Xanthosine + Orthophosphate (R02719, EC 3.1.3.5). Catalysed by 5'/3'-nucleotidase: L1440_00223.
* dGTP => dGMP. dGTP + H2O <=> dGMP + Diphosphate (R01855, EC 3.6.1.-). Catalysed by XTP/dITP diphosphohydrolase: L1440_00639.
* dGMP <=> Deoxyguanosine. dGMP + H2O <=> Deoxyguanosine + Orthophosphate (R01968, EC 3.1.3.5). Catalysed by 5'/3'-nucleotidase: L1440_00223.
* dGMP <=> dGDP. ATP + dGMP <=> ADP + dGDP (R02090, EC 2.7.4.8). Catalysed by guanylate kinase: L1440_00032.
* dZMP => dZDP. dZMP + ATP <=> dZDP + ADP (R12852, EC 2.7.4.8). Catalysed by guanylate kinase: L1440_00032.
* dZDP => dZTP. dZDP + ATP <=> dZTP + ADP (R12853, EC 2.7.4.6). Catalysed by nucleoside-diphosphate kinase: L1440_00529.
* IDP <=> ITP. ATP + IDP <=> ADP + ITP (R00722, EC 2.7.4.6). Catalysed by nucleoside-diphosphate kinase: L1440_00529.
* ITP => IMP. ITP + H2O <=> IMP + Diphosphate (R00720, EC 3.6.1.66). Catalysed by XTP/dITP diphosphohydrolase: L1440_00639.
* XTP => Xanthosine 5'-phosphate. XTP + H2O <=> Xanthosine 5'-phosphate + Diphosphate (R02720, EC 3.6.1.66). Catalysed by XTP/dITP diphosphohydrolase: L1440_00639.
* dIDP <=> dITP. ATP + dIDP <=> ADP + dITP (R03530, EC 2.7.4.6). Catalysed by nucleoside-diphosphate kinase: L1440_00529.
* dITP => 2'-Deoxyinosine 5'-phosphate. dITP + H2O <=> 2'-Deoxyinosine 5'-phosphate + Diphosphate (R03531, EC 3.6.1.66). Catalysed by XTP/dITP diphosphohydrolase: L1440_00639.
* 3'-AMP => Adenosine. 3'-AMP + H2O <=> Adenosine + Orthophosphate (R01562, EC 3.1.3.6). Catalysed by 5'/3'-nucleotidase: L1440_00223.
* Guanosine 3'-phosphate => Guanosine. Guanosine 3'-phosphate + H2O <=> Guanosine + Orthophosphate (R02148, EC 3.1.3.6). Catalysed by 5'/3'-nucleotidase: L1440_00223.

This pathway is Purine metabolism - Chlamydia trachomatis L1/440/LN.
KEGG pathway ctll00230
Class: Metabolism > Nucleotide metabolism

Modules complete in this genome:
* Deoxyribonucleotide biosynthesis, ADP/GDP/CDP/UDP => dATP/dGTP/dCTP/dUTP (M00053)
